D-galacturonate degradation I in an organism or community that the file does not name
Subsystem of filtered-Reactions.tbl (DriesClose/Validation-PaRMMoSaHN), a genome-scale metabolic model of an organism or community that the file does not name. It holds 9 reactions and 3 genes.

1. D-glucuronate aldose-ketose-isomerase, EC 5.3.1.12
   Glucuronate <-> D-Fructuronate  (cytosol)
   Genes: MAHDIM_09190
   KEGG R01482; MetaNetX MNXR100468

2. D-glucuronate aldose-ketose-isomerase, EC 5.3.1.12
   beta-D-Glucuronic acid <-> D-Fructuronate  (cytosol)
   Genes: MAHDIM_09190

3. ATP:2-dehydro-3-deoxy-D-gluconate 6-phosphotransferase, EC 2.7.1.178, 2.7.1.45
   ATP + 2-keto-3-deoxygluconate -> H+ + ADP + 2-Keto-3-deoxy-6-phosphogluconate  (cytosol)
   Genes: MAHDIM_09185
   MetaNetX MNXR97216

4. 2-dehydro-3-deoxy-D-gluconate-6-phosphate D-glyceraldehyde-3-phosphate-lyase, EC 4.1.2.55, 4.1.2.14
   2-Keto-3-deoxy-6-phosphogluconate <-> Pyruvate + Glyceraldehyde3-phosphate  (cytosol)
   KEGG R05605; MetaNetX MNXR97897

5. 2-dehydro-3-deoxy-D-galactonate-6-phosphate D-glyceraldehyde-3-phosphate-lyase (pyruvate-forming), EC 4.1.2.55, 4.1.2.14
   2-Dehydro-3-deoxy-D-galactonate 6-phosphate <-> Pyruvate + Glyceraldehyde3-phosphate  (cytosol)
   KEGG R01064; MetaNetX MNXR97220

6. D-4-Hydroxy-2-oxoglutarate glyoxylate-lyase, EC 4.1.2.55, 4.1.2.14
   (2R)-2-hydroxy-4-oxopentanedioate <-> Pyruvate + Glyoxalate  (cytosol)
   Genes: MAHDIM_03765

7. D-Galacturonate aldose-ketose-isomerase, EC 5.3.1.12
   D-Galacturonate <-> D-Tagaturonate  (cytosol)
   Genes: MAHDIM_09190
   KEGG R01983; MetaNetX MNXR100469

8. D-Galacturonate aldose-ketose-isomerase, EC 5.3.1.12
   galacturonate <-> D-Tagaturonate  (cytosol)
   Genes: MAHDIM_09190

9. ATP:2-dehydro-3-deoxy-D-gluconate 6-phosphotransferase, EC 2.7.1.178, 2.7.1.45
   ATP + 2-keto-3-deoxygluconate -> H+ + ADP + 2-Dehydro-3-deoxy-D-galactonate 6-phosphate  (cytosol)
   Genes: MAHDIM_09185